L_lactis_NZ9000 (DriesClose/Validation-PaRMMoSaHN): all-trans-farnesol biosynthesis
Organism: an organism or community that the file does not name
4 reactions and 2 genes.

reaction | equation | compartment | EC | gene rule | PMID
Isopentenyl-diphosphate delta3-delta2-isomerase | Isopentenyldiphosphate <-> DMAPP | cytosol | 5.3.3.2 | KDHFCO_02235 | -
Dimethylallyl-diphosphate:isopentenyl-diphosphate | Isopentenyldiphosphate + DMAPP <-> PPi + H+ + Geranyldiphosphate | cytosol | 2.5.1.1 | KDHFCO_08770 | -
Geranyl-diphosphate:isopentenyl-diphosphate geranyltrans-transferase | Isopentenyldiphosphate + Geranyldiphosphate -> PPi + H+ + Farnesyldiphosphate | cytosol | 2.5.1.10 | KDHFCO_08770 | -
Isopentenyl phosphate isomerase | Isopentenyl phosphate <-> DMAP | cytosol | 5.3.3.2 | KDHFCO_02235 | -

Genes: KDHFCO_02235, KDHFCO_08770